Aromatic Compound degradation in an organism or community that the file does not name
Subsystem of lane122s000601_bin.4.o (franciscozorrilla/soil_auxo), a genome-scale metabolic model of an organism or community that the file does not name. It holds 12 reactions and 3 genes.
The model file names no subsystems; reactions are grouped by the subsystem or pathway that their identifiers have in BiGG, VMH, KEGG or MetaCyc, so a group may be only a fragment of its pathway.

- Benzaldehyde + H2O + NAD+ <-> Benzoate + 2 H+ + NADH in the cytosol. Benzaldehyde dehydrogenase (EC 1.2.1.28, 1.2.1.29), encoded by k141_65312_flag_0_multi_5_5910_len_12575_3. Rhea 11840, 11841; KEGG R01419, R01486; MetaNetX MNXR96365.
- Benzoate + 4 H+ + Succinyl-CoA <-> Benzoyl-CoA + Succinate in the cytosol. Succinyl:benzoate CoA transferase, encoded by k141_37085_flag_1_multi_4_9071_len_14091_11. MetaNetX MNXR104614.
- CoA + 4 H+ + O-Succinylbenzoyl-CoA <-> Benzoyl-CoA + Succinyl-CoA in the cytosol. Benzoylsuccinyl-CoA thiolase, no gene assigned. MetaNetX MNXR96324.
- Benzylsuccinate + Succinyl-CoA <-> Benzylsuccinyl-CoA + Succinate in the cytosol. Benzylsuccinate CoA-transferase (EC 2.8.3.15), no gene assigned. Rhea 16469, 16470; KEGG R05588; MetaNetX MNXR96368.
- Benzylsuccinyl-CoA + FAD <-> FADH2 + E-Phenylitaconyl-CoA in the cytosol. Benzylsuccinyl-CoA dehydrogenase, no gene assigned. Rhea 20876, 20877; MetaNetX MNXR96367.
- H2O + E-Phenylitaconyl-CoA <-> (Hydroxymethylphenyl)succinyl-CoA in the cytosol. Phenylitaconyl-CoA hydratase (EC 4.2.1.-), no gene assigned. KEGG R05599; MetaNetX MNXR102822.
- (Hydroxymethylphenyl)succinyl-CoA + NAD+ <-> H+ + NADH + O-Succinylbenzoyl-CoA in the cytosol. 2-[hydroxy(phenyl)methyl]-succinyl-CoA dehydrogenase, encoded by k141_407334_flag_1_multi_3_9790_len_16114_4. MetaNetX MNXR100668.
- 4-Hydroxybenzoate + Succinyl-CoA <-> 4 hydroxybenoyl CoA + Succinate in the cytosol. Succinyl:4-hydroxybenzoate CoA transferase, encoded by k141_37085_flag_1_multi_4_9071_len_14091_11. MetaNetX MNXR104615.
- Fumarate + Toluene <-> Benzylsuccinate in the cytosol. Benzylsuccinate synthase (EC 4.1.99.11), no gene assigned. Rhea 10416, 10417; KEGG R05598; MetaNetX MNXR96369.
- 4-Hydroxy-benzyl alcohol [periplasm] + Menaquinone 8 [cytosol] -> 4-Hydroxybenzaldehyde [periplasm] + Menaquinol 8 [cytosol]. P-cresol methylhydroxylase / 4-hydroxybenzyl alcohol dehydrogenase(membrane bound, enzyme), no gene assigned. MetaNetX MNXR102414.
- 4-Hydroxybenzaldehyde + H2O + NAD+ <-> 4-Hydroxybenzoate + 2 H+ + NADH in the cytosol. 4-hydroxybenzaldehyde dehydrogenase (EC 1.2.1.28, 1.2.1.64), encoded by k141_65312_flag_0_multi_5_5910_len_12575_3. Rhea 20305, 20306; KEGG R01293; MetaNetX MNXR105209.
- 4-Hydroxybenzoate + ATP + CoA -> 4 hydroxybenoyl CoA + AMP + Diphosphate in the cytosol. 4-hydroxybenzoate--coenzyme A ligase (EC 6.2.1.27), no gene assigned. Rhea 23116, 23117; KEGG R01300; MetaNetX MNXR96224.